One subsystem of AGORA2 Pseudomonas stutzeri SLG510A3 8, a genome-scale metabolic model of Pseudomonas stutzeri SLG510A3 8, version 2.01: 22 reactions and 21 genes.
Reactions are grouped by the subsystem they have in other AGORA2 strains.

- Ethanolamine -> Acetaldehyde + Ammonium in the cytoplasm. Ethanolamine ammonia-lyase (EC 4.3.1.7), encoded by Pseudomonas_stutzeri_SLG510A3_8__.RAST.CDS.3806 or Pseudomonas_stutzeri_SLG510A3_8__.RAST.CDS.3808. Rhea 15316; KEGG R00749; MetaNetX MNXR97968.
- Acetyl-CoA + D-Glucosamine 1-phosphate -> N-Acetyl-D-glucosamine 1-phosphate + CoA + H+ in the cytoplasm. glucosamine-1-phosphate N-acetyltransferase (EC 2.3.1.157), encoded by Pseudomonas_stutzeri_SLG510A3_8__.RAST.CDS.4398 and Pseudomonas_stutzeri_SLG510A3_8__.RAST.CDS.4398. MetaNetX MNXR2417.
- ATP + Ammonium + Undecaprenyl-diphospho-N-acetylmuramoyl-(N-acetylglucosamine)-L-alanyl-D-glutamyl-L-lysyl-D-alanyl-D-alanine -> ADP + H+ + phosphate + Undecaprenyl-diphospho-N-acetylmuramoyl-(N-acetylglucosamine)-L-alanyl-D-glutaminyl-L-lysyl-D-alanyl-D-alanine in the cytoplasm. glutamine synthetase (uaaAgld) (EC 6.3.1.2), encoded by Pseudomonas_stutzeri_SLG510A3_8__.RAST.CDS.408 or Pseudomonas_stutzeri_SLG510A3_8__.RAST.CDS.2428. MetaNetX MNXR83019.
- Glycerol 3-phosphate + fa6coa,Iso-C16:0 CoA Isohexadecanoyl-CoA <-> 1-hexadecanoyl-sn-glycerol 3-phosphate + CoA in the cytoplasm. Hexadecanoyl(palmitoyl)-glycerol-3-phosphate O-acyltransferase, encoded by Pseudomonas_stutzeri_SLG510A3_8__.RAST.CDS.2912 or (Pseudomonas_stutzeri_SLG510A3_8__.RAST.CDS.657 and Pseudomonas_stutzeri_SLG510A3_8__.RAST.CDS.2829). MetaNetX MNXR80496.
- D-Glucosamine 1-phosphate <-> D-Glucosamine 6-phosphate in the cytoplasm. phosphoglucosamine mutase (EC 5.4.2.10), encoded by Pseudomonas_stutzeri_SLG510A3_8__.RAST.CDS.3560. MetaNetX MNXR4183.
- Glycerol 3-phosphate + Stearoyl-CoA (n-C18:0CoA) -> 1-octadecanoyl-sn-glycerol 3-phosphate + CoA in the cytoplasm. Stearoyl-glycerol-3-phosphate O-acyltransferase, encoded by Pseudomonas_stutzeri_SLG510A3_8__.RAST.CDS.2912 or (Pseudomonas_stutzeri_SLG510A3_8__.RAST.CDS.657 and Pseudomonas_stutzeri_SLG510A3_8__.RAST.CDS.2829). MetaNetX MNXR92341.
- Glycerol 3-phosphate + Tetradecanoyl-CoA (n-C14:0CoA) <-> 1-tetradecanoyl-sn-glycerol 3-phosphate + CoA in the cytoplasm. Tetradecanoyl-CoA(myristoyl)-glycerol-3-phosphate O-acyltransferase, encoded by Pseudomonas_stutzeri_SLG510A3_8__.RAST.CDS.2912 or (Pseudomonas_stutzeri_SLG510A3_8__.RAST.CDS.657 and Pseudomonas_stutzeri_SLG510A3_8__.RAST.CDS.2829). MetaNetX MNXR28660.
- dTDP-4-dehydro-6-deoxy-alpha-D-glucose(2-) -> dTDP-4-dehydro-6-deoxy-L-mannose(2-) in the cytoplasm. DTDP-4-Dehydrorhamnose 3, 5-Epimerase (EC 5.1.3.13), encoded by Pseudomonas_stutzeri_SLG510A3_8__.RAST.CDS.86. MetaNetX MNXR74752.
- H+ + NADPH + UDP-N-acetyl-3-O-(1-carboxyvinyl)-D-glucosamine -> NADP+ + UDP-N-acetylmuramate in the cytoplasm. UDP-N-acetylenolpyruvoylglucosamine reductase (EC 1.1.1.158), encoded by Pseudomonas_stutzeri_SLG510A3_8__.RAST.CDS.2837. MetaNetX MNXR55988.
- L-alanine + ATP + UDP-N-acetylmuramate -> ADP + H+ + phosphate + UDP-N-acetylmuramoyl-L-alanine in the cytoplasm. UDP-N-acetylmuramoyl-L-alanine synthetase (EC 6.3.2.8), encoded by Pseudomonas_stutzeri_SLG510A3_8__.RAST.CDS.1072. MetaNetX MNXR55986.
- ATP + D-Glutamate + UDP-N-acetylmuramoyl-L-alanine -> ADP + H+ + phosphate + UDP-N-acetylmuramoyl-L-alanyl-D-glutamate in the cytoplasm. UDP-N-acetylmuramoyl-L-alanyl-D-glutamate synthetase (EC 6.3.2.9), encoded by Pseudomonas_stutzeri_SLG510A3_8__.RAST.CDS.1069. MetaNetX MNXR5205.
- meso-2,6-Diaminoheptanedioate + ATP + UDP-N-acetylmuramoyl-L-alanyl-D-glutamate -> ADP + H+ + phosphate + UDP-N-acetylmuramoyl-L-alanyl-D-gamma-glutamyl-meso-2,6-diaminopimelate in the cytoplasm. UDP-N-acetylmuramoyl-L-alanyl-D-glutamyl-meso-2,6-diaminopimelate synthetase (EC 6.3.2.13), encoded by Pseudomonas_stutzeri_SLG510A3_8__.RAST.CDS.1066. MetaNetX MNXR5186.
- D-Alanyl-D-alanine + ATP + UDP-N-acetylmuramoyl-L-alanyl-D-gamma-glutamyl-meso-2,6-diaminopimelate -> ADP + H+ + phosphate + UDP-N-acetylmuramoyl-L-alanyl-D-glutamyl-meso-2,6-diaminopimeloyl-D-alanyl-D-alanine in the cytoplasm. UDP-N-acetylmuramoyl-L-alanyl-D-glutamyl-meso-2,6-diaminopimeloyl-D-alanyl-D-alanine synthetase (EC 6.3.2.15), no gene assigned. MetaNetX MNXR5251.
- Undecaprenyl phosphate + UDP-N-acetylmuramoyl-L-alanyl-D-glutamyl-meso-2,6-diaminopimeloyl-D-alanyl-D-alanine -> Undecaprenyl-diphospho-N-acetylmuramoyl-L-alanyl-D-glutamyl-meso-2,6-diaminopimeloyl-D-alanyl-D-alanine + UMP in the cytoplasm. phospho-N-acetylmuramoyl-pentapeptide-transferase (meso-2,6-diaminopimelate) (EC 2.7.8.13), encoded by Pseudomonas_stutzeri_SLG510A3_8__.RAST.CDS.1068. MetaNetX MNXR4101.
- UDP-N-acetyl-alpha-D-glucosamine(2-) + Undecaprenyl-diphospho-N-acetylmuramoyl-L-alanyl-D-glutamyl-meso-2,6-diaminopimeloyl-D-alanyl-D-alanine -> H+ + Undecaprenyl-diphospho-N-acetylmuramoyl-(N-acetylglucosamine)-L-ala-D-glu-meso-2,6-diaminopimeloyl-D-ala-D-ala + UDP in the cytoplasm. UDP-N-acetylglucosamine-N-acetylmuramyl-(pentapeptide)pyrophosphoryl-undecaprenol N-acetylglucosamine transferase (EC 2.4.1.227), encoded by Pseudomonas_stutzeri_SLG510A3_8__.RAST.CDS.1071. MetaNetX MNXR55985.
- ATP + Ammonium + Undecaprenyl-diphospho-N-acetylmuramoyl-(N-acetylglucosamine)-L-ala-D-glu-meso-2,6-diaminopimeloyl-D-ala-D-ala -> ADP + H+ + phosphate + Undecaprenyl-diphospho-N-acetylmuramoyl-(N-acetylglucosamine)-L-alanyl-D-glutaminyl-meso-2,6-diaminopimeloyl-D-alanyl-D-alanine in the cytoplasm. glutamine synthetase (uaagmda) (EC 6.3.1.2), encoded by Pseudomonas_stutzeri_SLG510A3_8__.RAST.CDS.408 or Pseudomonas_stutzeri_SLG510A3_8__.RAST.CDS.2428. MetaNetX MNXR83021.
- Peptidoglycan polymer (n-1 subunits) + H+ + Undecaprenyl-diphospho-N-acetylmuramoyl-(N-acetylglucosamine)-L-ala-D-glu-meso-2,6-diaminopimeloyl-D-ala-D-ala -> Peptidoglycan polymer (n subunits) + CO2 + Undecaprenyl diphosphate in the cytoplasm. Peptidoglycan subunit synthesis, encoded by Pseudomonas_stutzeri_SLG510A3_8__.RAST.CDS.615 or Pseudomonas_stutzeri_SLG510A3_8__.RAST.CDS.3507. MetaNetX MNXR67415.
- H2O + Undecaprenyl diphosphate -> H+ + phosphate + Undecaprenyl phosphate in the cytoplasm. undecaprenyl-diphosphatase (EC 3.6.1.27), encoded by Pseudomonas_stutzeri_SLG510A3_8__.RAST.CDS.2188 or Pseudomonas_stutzeri_SLG510A3_8__.RAST.CDS.3198. MetaNetX MNXR55989.
- UDP-N-acetylmuramoyl-L-alanyl-gamma-D-glutamyl-L-lysyl-D-alanyl-D-alanine + Undecaprenyl phosphate -> Undecaprenyl-diphospho-N-acetylmuramoyl-L-alanyl-gamma-D-glutamyl-L-lysyl-D-alanyl-D-alanine + UMP in the cytoplasm. phospho-N-acetylmuramoyl-pentapeptide-transferase (gamma-glutamate) (EC 2.7.8.13), encoded by Pseudomonas_stutzeri_SLG510A3_8__.RAST.CDS.1068. MetaNetX MNXR55822.
- Undecaprenyl-diphospho-N-acetylmuramoyl-L-alanyl-gamma-D-glutamyl-L-lysyl-D-alanyl-D-alanine + UDP-N-acetyl-alpha-D-glucosamine(2-) -> H+ + Undecaprenyl-diphospho-N-acetylmuramoyl-(N-acetylglucosamine)-L-alanyl-gamma-D-glutamyl-L-lysyl-D-alanyl-D-alanine + UDP in the cytoplasm. UDP-N-acetylglucosamine-N-acetylmuramyl-(pentapeptide)pyrophosphoryl-undecaprenol N-acetylglucosamine transferase (EC 2.4.1.227), encoded by Pseudomonas_stutzeri_SLG510A3_8__.RAST.CDS.1071. MetaNetX MNXR55984.
- ATP + Ammonium + Undecaprenyl-diphospho-N-acetylmuramoyl-(N-acetylglucosamine)-L-alanyl-gamma-D-glutamyl-L-lysyl-D-alanyl-D-alanine -> ADP + H+ + phosphate + Undecaprenyl-diphospho-N-acetylmuramoyl-(N-acetylglucosamine)-L-alanyl-D-isoglutaminyl-L-lysyl-D-alanyl-D-alanine in the cytoplasm. glutamine synthetase (uaaGgla) (EC 6.3.1.2), encoded by Pseudomonas_stutzeri_SLG510A3_8__.RAST.CDS.408 or Pseudomonas_stutzeri_SLG510A3_8__.RAST.CDS.2428. MetaNetX MNXR83020.
- Farnesyl diphosphate + 8 Isopentenyl diphosphate -> 8 Diphosphate + Undecaprenyl diphosphate in the cytoplasm. Undecaprenyl diphosphate synthase (EC 2.5.1.31), encoded by Pseudomonas_stutzeri_SLG510A3_8__.RAST.CDS.1477. MetaNetX MNXR55990.

Subsystem: Cell wall biosynthesis